AGORA2 Staphylococcus aureus M0424: Tryptophan metabolism
Organism: Staphylococcus aureus M0424
9 reactions and 14 genes.

1. Acetyl Coenzyme A C-Acetyltransferase, EC 2.3.1.9
   2 Acetyl-CoA <=> Acetoacetyl-CoA + CoA  (cytosol)
   Genes: (UI9_RS08015 or UI9_RS07335 or UI9_RS09340) or (UI9_RS09340 or UI9_RS08015)

2. anthranilate synthase, EC 4.1.3.27
   chorismate + L-glutamine => anthranilate + L-glutamate + H+ + Pyruvate  (cytosol)
   Genes: 1158530.3.1952_1.peg or 1158530.3.1953_2.peg

3. anthranilate phosphoribosyltransferase, EC 2.4.2.18
   anthranilate + 5-Phospho-alpha-D-ribose 1-diphosphate => Diphosphate + N-(5-Phospho-D-ribosyl)anthranilate  (cytosol)
   Genes: 1158530.3.1954_5.peg

4. phosphoribosylanthranilate isomerase, EC 5.3.1.24
   N-(5-Phospho-D-ribosyl)anthranilate <=> 1-(2-Carboxyphenylamino)-1-deoxy-D-ribulose 5-phosphate  (cytosol)
   Genes: 1158530.3.1956_6.peg

5. indole-3-glycerol-phosphate synthase, EC 4.1.1.48
   1-(2-Carboxyphenylamino)-1-deoxy-D-ribulose 5-phosphate + H+ => C-(3-Indolyl)-glycerol 3-phosphate + CO2 + H2O  (cytosol)
   Genes: 1158530.3.1955_9.peg

6. tryptophan synthase (indoleglycerol phosphate), EC 4.2.1.20
   C-(3-Indolyl)-glycerol 3-phosphate + L-serine => Glyceraldehyde 3-phosphate + H2O + L-tryptophan  (cytosol)
   Genes: 1158530.3.1957_11.peg or 1158530.3.1958_10.peg

7. (1S,2R)-1-C-(indol-3-yl)glycerol 3-phosphate, EC 4.2.1.20
   C-(3-Indolyl)-glycerol 3-phosphate <=> Glyceraldehyde 3-phosphate + Indole  (cytosol)
   Genes: UI9_RS13730 and UI9_RS13725

8. tryptophan synthase (indole), EC 4.2.1.122, 4.2.1.20
   Indole + L-serine => H2O + L-tryptophan  (cytosol)
   Genes: UI9_RS13730 and UI9_RS13725

9. anthranilate synthase 2, EC 4.1.3.27
   chorismate + Ammonium => anthranilate + H2O + H+ + Pyruvate  (cytosol)
   Genes: UI9_RS13705 and UI9_RS13700